Pathway: Aminoacyl-tRNA biosynthesis - Corynebacterium pseudotuberculosis 42/02-A
KEGG pathway cos00970
Organism: Corynebacterium pseudotuberculosis 42/02-A (Prokaryotes > Bacteria > Actinomycetota > Corynebacterium)
Genes are placed on KEGG's reference pathway by orthology. The organism may not use every step.
Class: Genetic Information Processing > Translation

Reactions
L-Tyrosine => L-Tyrosyl-tRNA(Tyr). ATP + L-Tyrosine + tRNA(Tyr) <=> AMP + Diphosphate + L-Tyrosyl-tRNA(Tyr) (R02918, EC 6.1.1.1). Catalysed by tyrosyl-tRNA synthetase: tyrS (Cp4202_0949).
L-Alanine => L-Alanyl-tRNA. ATP + L-Alanine + tRNA(Ala) <=> AMP + Diphosphate + L-Alanyl-tRNA (R03038, EC 6.1.1.7). Catalysed by alanyl-tRNA synthetase: alaS (Cp4202_1139).
L-Arginine => L-Arginyl-tRNA(Arg). ATP + L-Arginine + tRNA(Arg) <=> AMP + Diphosphate + L-Arginyl-tRNA(Arg) (R03646, EC 6.1.1.19). Catalysed by arginyl-tRNA synthetase: argS (Cp4202_0822).
L-Asparaginyl-tRNA(Asn) => L-Aspartyl-tRNA(Asn). L-Asparaginyl-tRNA(Asn) + L-Glutamate + Orthophosphate + ADP <=> L-Aspartyl-tRNA(Asn) + L-Glutamine + ATP + H2O (R04212, EC 6.3.5.6). Catalysed by aspartyl-tRNA(Asn)/glutamyl-tRNA(Gln) amidotransferase subunit A: gatA (Cp4202_0862); aspartyl-tRNA(Asn)/glutamyl-tRNA(Gln) amidotransferase subunit B: gatB (Cp4202_0871); aspartyl-tRNA(Asn)/glutamyl-tRNA(Gln) amidotransferase subunit C: gatC (Cp4202_0861).
L-Cysteine => L-Cysteinyl-tRNA(Cys). ATP + L-Cysteine + tRNA(Cys) <=> AMP + Diphosphate + L-Cysteinyl-tRNA(Cys) (R03650, EC 6.1.1.16). Catalysed by cysteinyl-tRNA synthetase: cysS (Cp4202_1747).
Glutaminyl-tRNA => L-Glutamyl-tRNA(Gln). Glutaminyl-tRNA + L-Glutamate + Orthophosphate + ADP <=> L-Glutamyl-tRNA(Gln) + L-Glutamine + ATP + H2O (R03905, EC 6.3.5.7). Catalysed by aspartyl-tRNA(Asn)/glutamyl-tRNA(Gln) amidotransferase subunit A: gatA; aspartyl-tRNA(Asn)/glutamyl-tRNA(Gln) amidotransferase subunit B: gatB; aspartyl-tRNA(Asn)/glutamyl-tRNA(Gln) amidotransferase subunit C: gatC.
Glycine => Glycyl-tRNA(Gly). ATP + Glycine + tRNA(Gly) <=> AMP + Diphosphate + Glycyl-tRNA(Gly) (R03654, EC 6.1.1.14). Catalysed by glycyl-tRNA synthetase: glyS (Cp4202_1506).
L-Histidine => L-Histidyl-tRNA(His). ATP + L-Histidine + tRNA(His) <=> AMP + Diphosphate + L-Histidyl-tRNA(His) (R03655, EC 6.1.1.21). Catalysed by histidyl-tRNA synthetase: hisS (Cp4202_1153).
L-Isoleucine => L-Isoleucyl-tRNA(Ile). ATP + L-Isoleucine + tRNA(Ile) <=> AMP + Diphosphate + L-Isoleucyl-tRNA(Ile) (R03656, EC 6.1.1.5). Catalysed by isoleucyl-tRNA synthetase: ileS (Cp4202_1372).
L-Leucine => L-Leucyl-tRNA. ATP + L-Leucine + tRNA(Leu) <=> AMP + Diphosphate + L-Leucyl-tRNA (R03657, EC 6.1.1.4). Catalysed by leucyl-tRNA synthetase: leuS (Cp4202_2040).
L-Lysine => L-Lysyl-tRNA. ATP + L-Lysine + tRNA(Lys) <=> AMP + Diphosphate + L-Lysyl-tRNA (R03658, EC 6.1.1.6). Catalysed by lysyl-tRNA synthetase, class II: lysS (Cp4202_1768), lysS1 (Cp4202_1920).
L-Methionine => L-Methionyl-tRNA. ATP + L-Methionine + tRNA(Met) <=> AMP + Diphosphate + L-Methionyl-tRNA (R03659, EC 6.1.1.10). Catalysed by methionyl-tRNA synthetase: metG (Cp4202_0672).
L-Methionyl-tRNA + 10-Formyltetrahydrofolate <=> Tetrahydrofolate + N-Formylmethionyl-tRNA (R03940, EC 2.1.2.9). Catalysed by methionyl-tRNA formyltransferase: fmt (Cp4202_1110).
L-Phenylalanine => L-Phenylalanyl-tRNA(Phe). ATP + L-Phenylalanine + tRNA(Phe) <=> AMP + Diphosphate + L-Phenylalanyl-tRNA(Phe) (R03660, EC 6.1.1.20). Catalysed by phenylalanyl-tRNA synthetase alpha chain: pheS (Cp4202_0938); phenylalanyl-tRNA synthetase beta chain: pheT (Cp4202_0939).
L-Proline => L-Prolyl-tRNA(Pro). ATP + L-Proline + tRNA(Pro) <=> AMP + Diphosphate + L-Prolyl-tRNA(Pro) (R03661, EC 6.1.1.15). Catalysed by prolyl-tRNA synthetase: proS (Cp4202_1272).
L-Serine => L-Seryl-tRNA(Ser). ATP + L-Serine + tRNA(Ser) <=> AMP + Diphosphate + L-Seryl-tRNA(Ser) (R03662, EC 6.1.1.11). Catalysed by seryl-tRNA synthetase: serS (Cp4202_1968).
L-Threonine => L-Threonyl-tRNA(Thr). ATP + L-Threonine + tRNA(Thr) <=> AMP + Diphosphate + L-Threonyl-tRNA(Thr) (R03663, EC 6.1.1.3). Catalysed by threonyl-tRNA synthetase: thrS (Cp4202_1178).
L-Tryptophan => L-Tryptophanyl-tRNA(Trp). ATP + L-Tryptophan + tRNA(Trp) <=> AMP + Diphosphate + L-Tryptophanyl-tRNA(Trp) (R03664, EC 6.1.1.2). Catalysed by tryptophanyl-tRNA synthetase: trpS (Cp4202_0456).
L-Valine => L-Valyl-tRNA(Val). ATP + L-Valine + tRNA(Val) <=> AMP + Diphosphate + L-Valyl-tRNA(Val) (R03665, EC 6.1.1.9). Catalysed by valyl-tRNA synthetase: valS (Cp4202_1584).
L-Aspartate => L-Aspartyl-tRNA(Asp). tRNA(Asp) + L-Aspartate + ATP <=> L-Aspartyl-tRNA(Asp) + Diphosphate + AMP (R05577, EC 6.1.1.12). Catalysed by aspartyl-tRNA synthetase: aspS (Cp4202_1142).
L-Glutamate => L-Glutamyl-tRNA(Glu). tRNA(Glu) + L-Glutamate + ATP <=> L-Glutamyl-tRNA(Glu) + Diphosphate + AMP (R05578, EC 6.1.1.17). Catalysed by glutamyl-tRNA synthetase: gltX (Cp4202_0134), gltX1 (Cp4202_0893).
L-Serine => L-Seryl-tRNA(Sec). ATP + L-Serine + tRNA(Sec) <=> AMP + Diphosphate + L-Seryl-tRNA(Sec) (R08218, EC 6.1.1.11). Catalysed by seryl-tRNA synthetase: serS.

Other genes on the map
Cp4202_t02: tRNA-Ala [K14218]
Cp4202_t03: tRNA-Ala [K14218]
Cp4202_t42: tRNA-Ala [K14218]
Cp4202_t07: tRNA-Arg [K14219]
Cp4202_t08: tRNA-Arg [K14219]
Cp4202_t18: tRNA-Arg [K14219]
Cp4202_t21: tRNA-Arg [K14219]
Cp4202_t38: tRNA-Arg [K14219]
Cp4202_t35: tRNA-Asn [K14220]
Cp4202_t44: tRNA-Asp [K14221]
Cp4202_t45: tRNA-Asp [K14221]
Cp4202_t30: tRNA-Cys [K14222]
Cp4202_t19: tRNA-Gln [K14223]
Cp4202_t22: tRNA-Gln [K14223]
Cp4202_t23: tRNA-Glu [K14224]
Cp4202_t24: tRNA-Glu [K14224]
Cp4202_t46: tRNA-Glu [K14224]
Cp4202_t29: tRNA-Gly [K14225]
Cp4202_t32: tRNA-Gly [K14225]
Cp4202_t37: tRNA-Gly [K14225]
Cp4202_t49: tRNA-Gly [K14225]
Cp4202_t39: tRNA-His [K14226]
Cp4202_t01: tRNA-Ile [K14227]
Cp4202_t04: tRNA-Leu [K14228]
Cp4202_t20: tRNA-Leu [K14228]
Cp4202_t25: tRNA-Leu [K14228]
Cp4202_t27: tRNA-Leu [K14228]
Cp4202_t41: tRNA-Leu [K14228]
Cp4202_t40: tRNA-Lys [K14229]
Cp4202_t47: tRNA-Lys [K14229]
Cp4202_t15: tRNA-Met [K14230]
Cp4202_t17: tRNA-Met [K14230]
Cp4202_t34: tRNA-Met [K14230]
Cp4202_t43: tRNA-Phe [K14231]
Cp4202_t11: tRNA-Pro [K14232]
Cp4202_t26: tRNA-Pro [K14232]
Cp4202_t36: tRNA-Pro [K14232]
Cp4202_t05: tRNA-Ser [K14233]
Cp4202_t06: tRNA-Ser [K14233]
Cp4202_t09: tRNA-Ser [K14233]
Cp4202_t10: tRNA-Ser [K14233]
Cp4202_t12: tRNA-Thr [K14234]
Cp4202_t14: tRNA-Thr [K14234]
Cp4202_t48: tRNA-Thr [K14234]
Cp4202_t16: tRNA-Trp [K14235]
Cp4202_t13: tRNA-Tyr [K14236]
Cp4202_t28: tRNA-Val [K14237]
Cp4202_t31: tRNA-Val [K14237]
Cp4202_t33: tRNA-Val [K14237]
